One subsystem of Pseudomonas_SEED_model (YongNie-PKU/GSMM-models), a genome-scale metabolic model of an organism or community that the file does not name: 13 reactions and 2 genes.
The model file names no subsystems; reactions are grouped by the subsystem or pathway that their identifiers have in BiGG, VMH, KEGG or MetaCyc, so a group may be only a fragment of its pathway.

1. rxn11726, EC 3.1.2.-
   H2O + (7Z,10Z,13Z,16Z)-Docosatetraenoyl-CoA ⇌ CoA + 2 H+ + Adrenic acid  (cytosol_0)
   Genes: QKJ37510.1

2. rxn07741, EC 4.2.1.-
   (6Z,9Z,12Z,15Z,18Z)-3-Hydroxytetracosapenta-6,9,12,15,18-enoyl-CoA ⇌ H2O + (2E,6Z,9Z,12Z,15Z,18Z)-Tetracosahexa-2,6,9,12,15,18-enoyl-CoA  (cytosol_0)
   Genes: QKJ36155.1

3. rxn11723, EC 3.1.2.-
   H2O + Nervonoyl-CoA ⇌ CoA + 2 H+ + Nervonic acid  (cytosol_0)
   Genes: QKJ37510.1

4. enoyl-coa hydratase (c18:0), EC 4.2.1.-
   3-Hydroxystearoyl-CoA ⇌ H2O + (2E)-Octadecenoyl-CoA  (cytosol_0)
   Genes: QKJ36155.1

5. rxn11724, EC 3.1.2.-
   H2O + (7Z,10Z,13Z,16Z,19Z)-Docosapentaenoyl-CoA ⇌ CoA + 2 H+ + Docosapentaenoic acid  (cytosol_0)
   Genes: QKJ37510.1

6. rxn11721, EC 3.1.2.-
   H2O + Icosenoyl-CoA ⇌ CoA + 2 H+ + Icosenoic acid  (cytosol_0)
   Genes: QKJ37510.1

7. rxn11719, EC 3.1.2.-
   H2O + Behenoyl-CoA ⇌ CoA + H+ + Docosanoate  (cytosol_0)
   Genes: QKJ37510.1

8. rxn11722, EC 3.1.2.-
   H2O + Docosenoyl-CoA ⇌ CoA + 2 H+ + Erucic acid  (cytosol_0)
   Genes: QKJ37510.1

9. rxn11801, EC 3.1.2.-
   H2O + (13Z,16Z)-Docosadi-13,16-enoyl-CoA ⇌ CoA + 2 H+ + 13,16-Docosadienoic acid  (cytosol_0)
   Genes: QKJ37510.1

10. rxn11727, EC 3.1.2.-
   H2O + (11Z,14Z,17Z)-Icosatrienoyl-CoA ⇌ CoA + 2 H+ + ETA  (cytosol_0)
   Genes: QKJ37510.1

11. rxn11720, EC 3.1.2.-
   H2O + Lignoceroyl-CoA ⇌ CoA + 2 H+ + tetracosanoate  (cytosol_0)
   Genes: QKJ37510.1

12. rxn07725, EC 4.2.1.-
   (6Z,9Z,12Z,15Z,18Z,21Z)-3-Hydroxytetracosahexa-6,9,12,15,18,21- enoyl-CoA ⇌ H2O + (2E,6Z,9Z,12Z,15Z,18Z,21Z)-Tetracosahepta-2,6,9,12,15,18,21-enoyl- CoA  (cytosol_0)
   Genes: QKJ36155.1

13. rxn11725, EC 3.1.2.-
   H2O + (11Z,14Z)-Icosadienoyl-CoA ⇌ CoA + 2 H+ + Icosadienoic acid  (cytosol_0)
   Genes: QKJ37510.1

Genes: QKJ37510.1, QKJ36155.1

Subsystem: Biosynthesis of unsaturated fatty acids